Starch and sucrose metabolism in an organism or community that the file does not name
Subsystem of unknown_taxon_SEED_model (freiburgermsu/CommScores), a genome-scale metabolic model of an organism or community that the file does not name. It holds 8 reactions and 13 genes.
The model file names no subsystems; reactions are grouped by the subsystem or pathway that their identifiers have in BiGG, VMH, KEGG or MetaCyc, so a group may be only a fragment of its pathway.

1. ATP alpha D glucose 1 phosphate adenylyltransferase, EC 2.7.7.27
   ATP + Glucose-1-phosphate -> PPi + ADPglucose  (cytosol)
   Genes: EA_S1_assembly.RAST.CDS.3486 or EA_S1_assembly.RAST.CDS.3486_mRNA

2. alpha,alpha-Trehalose-6-phosphate phosphoglucohydrolase, EC 3.2.1.122, 3.2.1.93
   H2O + Trehalose 6-phosphate <-> D-Glucose + D-glucose-6-phosphate  (cytosol)
   Genes: EA_S1_assembly.RAST.CDS.1505 or EA_S1_assembly.RAST.CDS.1505_mRNA

3. Amylomaltase (maltotetraose), EC 2.4.1.25, 2.4.1.8, 3.2.1.20
   Maltose + Maltotetraose <-> D-Glucose + Maltopentaose  (cytosol)
   Genes: EA_S1_assembly.RAST.CDS.1485 or EA_S1_assembly.RAST.CDS.1485_mRNA or EA_S1_assembly.RAST.CDS.3506 or EA_S1_assembly.RAST.CDS.3506_mRNA

4. Amylomaltase (maltopentaose), EC 2.4.1.25, 2.4.1.8, 3.2.1.20
   Maltose + Maltopentaose <-> D-Glucose + Maltohexaose  (cytosol)
   Genes: EA_S1_assembly.RAST.CDS.1485 or EA_S1_assembly.RAST.CDS.1485_mRNA or EA_S1_assembly.RAST.CDS.3506 or EA_S1_assembly.RAST.CDS.3506_mRNA

5. Amylomaltase (maltotriose), EC 2.4.1.25, 2.4.1.8, 3.2.1.20
   Maltose + Amylotriose <-> D-Glucose + Maltotetraose  (cytosol)
   Genes: EA_S1_assembly.RAST.CDS.1485 or EA_S1_assembly.RAST.CDS.1485_mRNA or EA_S1_assembly.RAST.CDS.3506 or EA_S1_assembly.RAST.CDS.3506_mRNA

6. Maltodextrin glucosidase (maltotriose), EC 2.4.1.8, 3.2.1.20
   H2O + Amylotriose <-> D-Glucose + Maltose  (cytosol)
   Genes: EA_S1_assembly.RAST.CDS.1618 or EA_S1_assembly.RAST.CDS.1618_mRNA

7. maltose glucohydrolase, EC 3.2.1.20
   H2O + Maltose -> 2 D-Glucose  (cytosol)
   Genes: (EA_S1_assembly.RAST.CDS.3115 or EA_S1_assembly.RAST.CDS.3115_mRNA) or (EA_S1_assembly.RAST.CDS.1618 or EA_S1_assembly.RAST.CDS.1618_mRNA)

8. cellobiose glucohydrolase, EC 3.2.1.21, 3.2.1.74
   H2O + CELB -> 2 D-Glucose  (cytosol)
   Genes: EA_S1_assembly.RAST.CDS.1489